beta-Lactam resistance - Chlamydia trachomatis A/HAR-13
KEGG pathway cta01501
Organism: Chlamydia trachomatis A/HAR-13 (Prokaryotes > Bacteria > Chlamydiota > Chlamydia)
Genes are placed on KEGG's reference pathway by orthology. The organism may not use every step.
Class: Human Diseases > Drug resistance: antimicrobial

Interactions and regulation (reference wiring, genes placed by orthology)
  Key: -> activation, -| inhibition, => induced expression, =| repressed expression, --- binding, -+- dissociation, ..> indirect effect, -/- lost interaction, ... state change.
  beta-Lactam antibiotics -| pbp3
  beta-Lactam antibiotics -> oppA_3 group (oppA_3, oppB_1, oppC_1, oppF, oppD) (indirect effect)

Genes
  oppA_3 (CTA_0216): OppA [K15580]
  oppB_1 (CTA_0217): OppB [K15581]
  oppC_1 (CTA_0218): OppC [K15582]
  oppF (CTA_0220): OppF [K15583]
  oppD (CTA_0219): OppD [K10823]
  pbp3 (CTA_0292): penicillin-binding protein [K03587; EC 3.4.16.4]
